A KEGG organism pathway
Organism: Thioclava electrotropha (Prokaryotes > Bacteria > Alphaproteobacteria > Thioclava)
Genes are placed on KEGG's reference pathway by orthology. The organism may not use every step.

Reaction sequence 1
(1) Acetyl-CoA <=> Acetoacetyl-CoA. 2 Acetyl-CoA <=> CoA + Acetoacetyl-CoA (R00238, EC 2.3.1.16, 2.3.1.9). Catalysed by acetyl-CoA C-acetyltransferase: AKL02_000915, AKL02_001015, AKL02_008360, AKL02_016740, AKL02_016995, AKL02_018870.
(2) Acetoacetyl-CoA <=> (R)-3-Hydroxybutanoyl-CoA. (R)-3-Hydroxybutanoyl-CoA + NADP+ <=> Acetoacetyl-CoA + NADPH + H+ (R01977, EC 1.1.1.36). Catalysed by acetoacetyl-CoA reductase: AKL02_017000.
(3) (R)-3-Hydroxybutanoyl-CoA <=> Crotonoyl-CoA. (R)-3-Hydroxybutanoyl-CoA <=> Crotonoyl-CoA + H2O (R03027, EC 4.2.1.55). Catalysed by 3-hydroxybutyryl-CoA dehydratase: AKL02_007510.
(4) Crotonoyl-CoA => (2S)-Ethylmalonyl-CoA. (2S)-Ethylmalonyl-CoA + NADP+ <=> Crotonoyl-CoA + CO2 + NADPH + H+ (R09291, EC 1.3.1.85). Catalysed by crotonyl-CoA carboxylase/reductase: ccrA (AKL02_018635).
(5) (2S)-Ethylmalonyl-CoA <=> (2R)-Ethylmalonyl-CoA (R09979, EC 5.1.99.1). Catalysed by methylmalonyl-CoA/ethylmalonyl-CoA epimerase: mce (AKL02_016040).
(6) (2R)-Ethylmalonyl-CoA <=> (2S)-Methylsuccinyl-CoA (R09292, EC 5.4.99.63). Catalysed by ethylmalonyl-CoA mutase: AKL02_018630.
(7) (2S)-Methylsuccinyl-CoA => 2-Methylfumaryl-CoA. (2S)-Methylsuccinyl-CoA + Electron-transferring flavoprotein <=> 2-Methylfumaryl-CoA + Reduced electron-transferring flavoprotein (R09293, EC 1.3.8.12). Catalysed by (2S)-methylsuccinyl-CoA dehydrogenase: AKL02_018800.
(8) 2-Methylfumaryl-CoA <=> L-erythro-3-Methylmalyl-CoA. L-erythro-3-Methylmalyl-CoA <=> 2-Methylfumaryl-CoA + H2O (R05076, EC 4.2.1.148). Catalysed by 2-methylfumaryl-CoA hydratase: AKL02_005540.
(9) L-erythro-3-Methylmalyl-CoA <=> Propanoyl-CoA + Glyoxylate. Propanoyl-CoA + Glyoxylate <=> L-erythro-3-Methylmalyl-CoA (R00934, EC 4.1.3.24). Catalysed by malyl-CoA/(S)-citramalyl-CoA lyase: AKL02_016915.
(10) Glyoxylate <=> L-Malyl-CoA. L-Malyl-CoA <=> Acetyl-CoA + Glyoxylate (R00473, EC 4.1.3.24). Catalysed by malyl-CoA/(S)-citramalyl-CoA lyase: AKL02_016915.
(11) L-Malyl-CoA => (S)-Malate. L-Malyl-CoA + H2O <=> (S)-Malate + CoA (R10612, EC 3.1.2.30). Catalysed by (3S)-malyl-CoA thioesterase: AKL02_005525.
(12) From the product of step 9: Propanoyl-CoA => (S)-Methylmalonyl-CoA. ATP + Propanoyl-CoA + HCO3- <=> ADP + Orthophosphate + (S)-Methylmalonyl-CoA (R01859, EC 6.4.1.3). Catalysed by propionyl-CoA carboxylase alpha subunit: AKL02_012760; propionyl-CoA carboxylase beta subunit: AKL02_012785.
(13) (S)-Methylmalonyl-CoA => (R)-Methylmalonyl-CoA. (R)-Methylmalonyl-CoA <=> (S)-Methylmalonyl-CoA (R02765, EC 5.1.99.1). Catalysed by methylmalonyl-CoA/ethylmalonyl-CoA epimerase: mce.
(14) (R)-Methylmalonyl-CoA <=> Succinyl-CoA (R00833, EC 5.4.99.2). Catalysed by methylmalonyl-CoA mutase: scpA (AKL02_012745).

Reaction sequence 2
(1) CO2 + D-Ribulose 1,5-bisphosphate => 3-Phospho-D-glycerate. D-Ribulose 1,5-bisphosphate + CO2 + H2O <=> 2 3-Phospho-D-glycerate (R00024, EC 4.1.1.39). Catalysed by ribulose-bisphosphate carboxylase large chain: AKL02_010375; ribulose-bisphosphate carboxylase small chain: AKL02_010380.
(2) 3-Phospho-D-glycerate <=> 3-Phospho-D-glyceroyl phosphate. ATP + 3-Phospho-D-glycerate <=> ADP + 3-Phospho-D-glyceroyl phosphate (R01512, EC 2.7.2.3). Catalysed by phosphoglycerate kinase: AKL02_011540.
(3) 3-Phospho-D-glyceroyl phosphate <=> D-Glyceraldehyde 3-phosphate. D-Glyceraldehyde 3-phosphate + Orthophosphate + NAD+ <=> 3-Phospho-D-glyceroyl phosphate + NADH + H+ (R01061, EC 1.2.1.12). Catalysed by glyceraldehyde 3-phosphate dehydrogenase (phosphorylating): gap (AKL02_007415), gap (AKL02_007425), gap (AKL02_010365), AKL02_014700.
(4) D-Glyceraldehyde 3-phosphate <=> Glycerone phosphate (R01015, EC 5.3.1.1). Catalysed by triosephosphate isomerase (TIM): AKL02_007685.
(5) D-Glyceraldehyde 3-phosphate + Glycerone phosphate <=> D-Fructose 1,6-bisphosphate. D-Fructose 1,6-bisphosphate <=> Glycerone phosphate + D-Glyceraldehyde 3-phosphate (R01068, EC 4.1.2.13). Catalysed by fructose-bisphosphate aldolase, class I: AKL02_011545; fructose-bisphosphate aldolase, class II: AKL02_010370, AKL02_018090.
(6) D-Fructose 1,6-bisphosphate => D-Fructose 6-phosphate. D-Fructose 1,6-bisphosphate + H2O <=> D-Fructose 6-phosphate + Orthophosphate (R00762, EC 3.1.3.11). Catalysed by fructose-1,6-bisphosphatase I: AKL02_010350, AKL02_018095; fructose-1,6-bisphosphatase II / sedoheptulose-1,7-bisphosphatase: glpX (AKL02_005845).
(7) D-Fructose 6-phosphate + D-Glyceraldehyde 3-phosphate <=> D-Erythrose 4-phosphate + D-Xylulose 5-phosphate (R01067, EC 2.2.1.1). Catalysed by transketolase: tkt (AKL02_006165), tkt (AKL02_010360), AKL02_018010, AKL02_018015, tkt (AKL02_018110).
(8) D-Erythrose 4-phosphate + Glycerone phosphate => Sedoheptulose 1,7-bisphosphate. Sedoheptulose 1,7-bisphosphate <=> Glycerone phosphate + D-Erythrose 4-phosphate (R01829, EC 4.1.2.13). Catalysed by fructose-bisphosphate aldolase, class I: AKL02_011545; fructose-bisphosphate aldolase, class II: AKL02_010370, AKL02_018090.
(9) From the product of step 7: D-Erythrose 4-phosphate + D-Fructose 6-phosphate <=> Sedoheptulose 7-phosphate + D-Glyceraldehyde 3-phosphate. Sedoheptulose 7-phosphate + D-Glyceraldehyde 3-phosphate <=> D-Erythrose 4-phosphate + D-Fructose 6-phosphate (R08575, EC 2.2.1.2). Catalysed by transaldolase: fsa (AKL02_018510).
(10) From the product of step 8: Sedoheptulose 1,7-bisphosphate => Sedoheptulose 7-phosphate. Sedoheptulose 1,7-bisphosphate + H2O <=> Sedoheptulose 7-phosphate + Orthophosphate (R01845, EC 3.1.3.11, 3.1.3.37). Catalysed by fructose-1,6-bisphosphatase II / sedoheptulose-1,7-bisphosphatase: glpX.
(11) Sedoheptulose 7-phosphate + D-Glyceraldehyde 3-phosphate <=> D-Ribose 5-phosphate + D-Xylulose 5-phosphate (R01641, EC 2.2.1.1). Catalysed by transketolase: tkt, AKL02_018010, AKL02_018015.
(12) D-Ribose 5-phosphate <=> D-Ribulose 5-phosphate (R01056, EC 5.3.1.6). Catalysed by ribose 5-phosphate isomerase A: rpiA (AKL02_006045).
(13) From the product of step 11: D-Xylulose 5-phosphate <=> D-Ribulose 5-phosphate. D-Ribulose 5-phosphate <=> D-Xylulose 5-phosphate (R01529, EC 5.1.3.1). Catalysed by ribulose-phosphate 3-epimerase: AKL02_010395.
(14) D-Ribulose 5-phosphate => D-Ribulose 1,5-bisphosphate. ATP + D-Ribulose 5-phosphate <=> ADP + D-Ribulose 1,5-bisphosphate (R01523, EC 2.7.1.19). Catalysed by phosphoribulokinase: AKL02_010355.

Reaction sequence 3
(1) beta-D-Glucose 6-phosphate => D-Glucono-1,5-lactone 6-phosphate. beta-D-Glucose 6-phosphate + NADP+ <=> D-Glucono-1,5-lactone 6-phosphate + NADPH + H+ (R02736, EC 1.1.1.363, 1.1.1.49). Catalysed by glucose-6-phosphate 1-dehydrogenase: zwf (AKL02_013440). Alternatively: beta-D-Glucose 6-phosphate + NAD+ <=> D-Glucono-1,5-lactone 6-phosphate + NADH + H+ (R10907, EC 1.1.1.363). Catalysed by glucose-6-phosphate 1-dehydrogenase: zwf.
(2) D-Glucono-1,5-lactone 6-phosphate => 6-Phospho-D-gluconate. D-Glucono-1,5-lactone 6-phosphate + H2O <=> 6-Phospho-D-gluconate (R02035, EC 3.1.1.31). Catalysed by 6-phosphogluconolactonase: pgl (AKL02_013435).
(3) 6-Phospho-D-gluconate => D-Ribulose 5-phosphate. 6-Phospho-D-gluconate + NADP+ <=> D-Ribulose 5-phosphate + CO2 + NADPH + H+ (R01528, EC 1.1.1.44). Catalysed by 6-phosphogluconate dehydrogenase: gndA (AKL02_004735). Alternatively: 6-Phospho-D-gluconate + NAD+ <=> D-Ribulose 5-phosphate + CO2 + NADH + H+ (R10221, EC 1.1.1.343). Catalysed by 6-phosphogluconate dehydrogenase: gndA.
(4) D-Ribulose 5-phosphate <=> D-Xylulose 5-phosphate. Reaction R01529 (AKL02_010395), as in step 13 of reaction sequence 2.
(5) From the product of step 3: D-Ribulose 5-phosphate <=> D-Ribose 5-phosphate. Reaction R01056 (rpiA), as in step 12 of reaction sequence 2.
(6) D-Ribose 5-phosphate + D-Xylulose 5-phosphate <=> Sedoheptulose 7-phosphate + D-Glyceraldehyde 3-phosphate. Reaction R01641 (tkt, AKL02_018010, AKL02_018015), as in step 11 of reaction sequence 2.
(7) Sedoheptulose 7-phosphate + D-Glyceraldehyde 3-phosphate <=> D-Erythrose 4-phosphate + D-Fructose 6-phosphate. Reaction R08575 (fsa), as in step 9 of reaction sequence 2.
(8) D-Erythrose 4-phosphate + D-Xylulose 5-phosphate <=> D-Fructose 6-phosphate + D-Glyceraldehyde 3-phosphate. Reaction R01067 (tkt, AKL02_018010, AKL02_018015), as in step 7 of reaction sequence 2.
(9) D-Fructose 6-phosphate <=> alpha-D-Glucose 6-phosphate. alpha-D-Glucose 6-phosphate <=> D-Fructose 6-phosphate (R13199, EC 5.3.1.9). Catalysed by glucose-6-phosphate isomerase: pgi (AKL02_013430).
(10) alpha-D-Glucose 6-phosphate <=> beta-D-Glucose 6-phosphate (R02739, EC 5.3.1.9). Catalysed by glucose-6-phosphate isomerase: pgi.

Reaction sequence 4
(1) alpha-D-Glucose => alpha-D-Glucose 6-phosphate. ATP + alpha-D-Glucose <=> ADP + alpha-D-Glucose 6-phosphate (R01786, EC 2.7.1.2). Catalysed by glucokinase: AKL02_009900.
(2) alpha-D-Glucose 6-phosphate <=> D-Fructose 6-phosphate. Reaction R13199 (pgi), as in step 9 of reaction sequence 3.
(3) D-Fructose 6-phosphate => D-Fructose 1,6-bisphosphate. ATP + D-Fructose 6-phosphate <=> ADP + D-Fructose 1,6-bisphosphate (R00756, EC 2.7.1.11). Catalysed by 6-phosphofructokinase 2: AKL02_005800.
(4) D-Fructose 1,6-bisphosphate <=> Glycerone phosphate + D-Glyceraldehyde 3-phosphate. Reaction R01068 (AKL02_011545, AKL02_010370, AKL02_018090), as in step 5 of reaction sequence 2.
(5) Glycerone phosphate <=> D-Glyceraldehyde 3-phosphate. Reaction R01015 (AKL02_007685), as in step 4 of reaction sequence 2.
(6) D-Glyceraldehyde 3-phosphate <=> 3-Phospho-D-glyceroyl phosphate. Reaction R01061 (gap, AKL02_014700), as in step 3 of reaction sequence 2.
(7) 3-Phospho-D-glyceroyl phosphate <=> 3-Phospho-D-glycerate. Reaction R01512 (AKL02_011540), as in step 2 of reaction sequence 2.
(8) 3-Phospho-D-glycerate <=> 2-Phospho-D-glycerate. 2-Phospho-D-glycerate <=> 3-Phospho-D-glycerate (R01518, EC 5.4.2.12). Catalysed by 2,3-bisphosphoglycerate-independent phosphoglycerate mutase: AKL02_020325.
(9) 2-Phospho-D-glycerate <=> Phosphoenolpyruvate. 2-Phospho-D-glycerate <=> Phosphoenolpyruvate + H2O (R00658, EC 4.2.1.11). Catalysed by enolase 1/2/3: eno (AKL02_009300).
(10) Phosphoenolpyruvate => Pyruvate. ATP + Pyruvate <=> ADP + Phosphoenolpyruvate (R00200, EC 2.7.1.40). Catalysed by pyruvate kinase: pyk (AKL02_016880).

Reaction sequence 5
(1) Acetyl-CoA + Oxaloacetate <=> Citrate. Citrate + CoA <=> Acetyl-CoA + H2O + Oxaloacetate (R00351, EC 2.3.3.1). Catalysed by citrate synthase: gltA (AKL02_013710).
(2) Citrate => Isocitrate. Citrate <=> cis-Aconitate + H2O (R01325, EC 4.2.1.3). Catalysed by aconitate hydratase: acnA (AKL02_011830). Then: Isocitrate <=> cis-Aconitate + H2O (R01900, EC 4.2.1.3). Catalysed by aconitate hydratase: acnA. Alternatively: Citrate <=> Isocitrate (R01324, EC 4.2.1.3). Catalysed by aconitate hydratase: acnA.
(3) Isocitrate => 2-Oxoglutarate. Isocitrate + NADP+ <=> Oxalosuccinate + NADPH + H+ (R01899, EC 1.1.1.42). Catalysed by isocitrate dehydrogenase: AKL02_010620, AKL02_010625. Then: Oxalosuccinate <=> 2-Oxoglutarate + CO2 (R00268, EC 1.1.1.42). Catalysed by isocitrate dehydrogenase: AKL02_010620, AKL02_010625. Alternatively: Isocitrate + NADP+ <=> 2-Oxoglutarate + CO2 + NADPH + H+ (R00267, EC 1.1.1.42). Catalysed by isocitrate dehydrogenase: AKL02_010620, AKL02_010625.
(4) 2-Oxoglutarate + Enzyme N6-(lipoyl)lysine => [Dihydrolipoyllysine-residue succinyltransferase] S-succinyldihydrolipoyllysine. 2-Oxoglutarate + Thiamin diphosphate <=> 3-Carboxy-1-hydroxypropyl-ThPP + CO2 (R00621, EC 1.2.4.2). Catalysed by 2-oxoglutarate dehydrogenase E1 component: AKL02_005485. Then: 3-Carboxy-1-hydroxypropyl-ThPP + Enzyme N6-(lipoyl)lysine <=> [Dihydrolipoyllysine-residue succinyltransferase] S-succinyldihydrolipoyllysine + Thiamin diphosphate (R03316, EC 1.2.4.2). Catalysed by 2-oxoglutarate dehydrogenase E1 component: AKL02_005485. Alternatively: 2-Oxoglutarate + Enzyme N6-(lipoyl)lysine <=> [Dihydrolipoyllysine-residue succinyltransferase] S-succinyldihydrolipoyllysine + CO2 (R01700, EC 1.2.4.2). Catalysed by 2-oxoglutarate dehydrogenase E1 component: AKL02_005485.
(5) [Dihydrolipoyllysine-residue succinyltransferase] S-succinyldihydrolipoyllysine => Succinyl-CoA + Enzyme N6-(dihydrolipoyl)lysine. Succinyl-CoA + Enzyme N6-(dihydrolipoyl)lysine <=> CoA + [Dihydrolipoyllysine-residue succinyltransferase] S-succinyldihydrolipoyllysine (R02570, EC 2.3.1.61). Catalysed by 2-oxoglutarate dehydrogenase E2 component (dihydrolipoamide succinyltransferase): odhB (AKL02_005480).
(6) Enzyme N6-(dihydrolipoyl)lysine => Enzyme N6-(lipoyl)lysine. Enzyme N6-(dihydrolipoyl)lysine + NAD+ <=> Enzyme N6-(lipoyl)lysine + NADH + H+ (R07618, EC 1.8.1.4). Catalysed by dihydrolipoyl dehydrogenase: lpdA (AKL02_005470), AKL02_006470, lpdA (AKL02_007890).
(7) Succinyl-CoA <=> Succinate. ATP + Succinate + CoA <=> ADP + Orthophosphate + Succinyl-CoA (R00405, EC 6.2.1.5). Catalysed by succinyl-CoA synthetase alpha subunit: sucD (AKL02_005490); succinyl-CoA synthetase beta subunit: sucC (AKL02_005495). Alternatively: Succinyl-CoA + Acetate <=> Acetyl-CoA + Succinate (R10343, EC 2.8.3.18). Catalysed by succinyl-CoA:acetate CoA-transferase: AKL02_008010.
(8) Succinate <=> Fumarate. Quinone + Succinate <=> Hydroquinone + Fumarate (R02164, EC 1.3.5.1). Catalysed by succinate dehydrogenase flavoprotein subunit: AKL02_005555; succinate dehydrogenase iron-sulfur subunit: AKL02_005565; succinate dehydrogenase cytochrome b subunit: sdhC (AKL02_005545); succinate dehydrogenase membrane anchor subunit: AKL02_005550.
(9) Fumarate <=> (S)-Malate. (S)-Malate <=> Fumarate + H2O (R01082, EC 4.2.1.2). Catalysed by fumarate hydratase, class II: fumC (AKL02_009675).
(10) (S)-Malate <=> Oxaloacetate. (S)-Malate + NAD+ <=> Oxaloacetate + NADH + H+ (R00342, EC 1.1.1.37). Catalysed by malate dehydrogenase: AKL02_002845, mdh (AKL02_005510).

Reaction sequence 6
(1) beta-D-Glucose 6-phosphate => D-Glucono-1,5-lactone 6-phosphate. Reaction R02736 (zwf), as in step 1 of reaction sequence 3.
(2) D-Glucono-1,5-lactone 6-phosphate => 6-Phospho-D-gluconate. Reaction R02035 (pgl), as in step 2 of reaction sequence 3.
(3) 6-Phospho-D-gluconate => 2-Dehydro-3-deoxy-6-phospho-D-gluconate. 6-Phospho-D-gluconate <=> 2-Dehydro-3-deoxy-6-phospho-D-gluconate + H2O (R02036, EC 4.2.1.12). Catalysed by phosphogluconate dehydratase: AKL02_013460.
(4) 2-Dehydro-3-deoxy-6-phospho-D-gluconate <=> D-Glyceraldehyde 3-phosphate + Pyruvate (R05605, EC 4.1.2.14). Catalysed by 2-dehydro-3-deoxyphosphogluconate aldolase / (4S)-4-hydroxy-2-oxoglutarate aldolase: eda (AKL02_013465).

Reaction sequence 7
(1) Glycine + Lipoylprotein <=> [Protein]-S8-aminomethyldihydrolipoyllysine + CO2 (R03425, EC 1.4.4.2). Catalysed by glycine cleavage system P protein (glycine dehydrogenase): gcvP (AKL02_005840).
(2) [Protein]-S8-aminomethyldihydrolipoyllysine + Tetrahydrofolate <=> Dihydrolipoylprotein + 5,10-Methylenetetrahydrofolate + Ammonia (R04125, EC 2.1.2.10). Catalysed by glycine cleavage system T protein (aminomethyltransferase): gcvT (AKL02_005830).
(3) Dihydrolipoylprotein => Lipoylprotein. Dihydrolipoylprotein + NAD+ <=> Lipoylprotein + NADH + H+ (R03815, EC 1.8.1.4). Catalysed by dihydrolipoyl dehydrogenase: lpdA, AKL02_006470.
(4) From the substrate of step 2: Glycine + Tetrahydrofolate => Ammonia + 5,10-Methylenetetrahydrofolate. Glycine + Tetrahydrofolate + NAD+ <=> 5,10-Methylenetetrahydrofolate + Ammonia + CO2 + NADH + H+ (R01221, EC 1.4.1.27). Catalysed by glycine cleavage system P protein (glycine dehydrogenase): gcvP; dihydrolipoyl dehydrogenase: lpdA, AKL02_006470; glycine cleavage system T protein (aminomethyltransferase): gcvT; glycine cleavage system H protein: gcvH (AKL02_005835).

Reaction sequence 8
(1) 3-Phospho-D-glycerate => 3-Phosphonooxypyruvate. 3-Phospho-D-glycerate + NAD+ <=> 3-Phosphonooxypyruvate + NADH + H+ (R01513, EC 1.1.1.95). Catalysed by D-3-phosphoglycerate dehydrogenase / 2-oxoglutarate reductase: AKL02_000930.
(2) 3-Phosphonooxypyruvate => O-Phospho-L-serine. O-Phospho-L-serine + 2-Oxoglutarate <=> 3-Phosphonooxypyruvate + L-Glutamate (R04173, EC 2.6.1.52). Catalysed by phosphoserine aminotransferase: AKL02_000935.
(3) O-Phospho-L-serine => L-Serine. O-Phospho-L-serine + H2O <=> L-Serine + Orthophosphate (R00582, EC 3.1.3.3). Catalysed by phosphoserine phosphatase: serB (AKL02_000940).

Reaction sequence 9
(1) L-Serine => O-Acetyl-L-serine. L-Serine + Acetyl-CoA <=> O-Acetyl-L-serine + CoA (R00586, EC 2.3.1.30). Catalysed by serine O-acetyltransferase: cysE (AKL02_011575).
(2) O-Acetyl-L-serine + Hydrogen sulfide => L-Cysteine. O-Acetyl-L-serine + Hydrogen sulfide <=> L-Cysteine + Acetate (R00897, EC 2.5.1.47). Catalysed by cysteine synthase: AKL02_009660, cysK (AKL02_015860).

Reaction sequence 10
(1) (S)-Malate <=> Pyruvate + CO2. (S)-Malate + NADP+ <=> Pyruvate + CO2 + NADPH + H+ (R00216, EC 1.1.1.40). Catalysed by malate dehydrogenase (oxaloacetate-decarboxylating)(NADP+): AKL02_017130, AKL02_020200.
(2) Pyruvate => Phosphoenolpyruvate. ATP + Pyruvate + Orthophosphate <=> AMP + Phosphoenolpyruvate + Diphosphate (R00206, EC 2.7.9.1). Catalysed by pyruvate, orthophosphate dikinase: AKL02_014575.

Reaction sequence 11 (genes listed for only part of it)
(1) Acetyl-CoA => Malonyl-CoA. ATP + Acetyl-CoA + HCO3- <=> ADP + Orthophosphate + Malonyl-CoA (R00742, EC 6.4.1.2). Catalysed by acetyl-CoA carboxylase, biotin carboxylase subunit: AKL02_003995, accC (AKL02_006545); acetyl-CoA carboxylase carboxyl transferase subunit alpha: AKL02_016925; acetyl-CoA carboxylase carboxyl transferase subunit beta: AKL02_000640; acetyl-CoA carboxylase biotin carboxyl carrier protein: AKL02_004000, accB (AKL02_006550).
(2) Malonyl-CoA => 3-Oxopropanoate. Reaction R00740. No gene is listed for this step.
(3) 3-Oxopropanoate => 3-Hydroxypropanoate. Reaction R09289. No gene is listed for this step.
(4) 3-Hydroxypropanoate => 3-Hydroxypropionyl-CoA. Reaction R09286. No gene is listed for this step.
(5) 3-Hydroxypropionyl-CoA => Propenoyl-CoA. 3-Hydroxypropionyl-CoA <=> Propenoyl-CoA + H2O (R03045, EC 4.2.1.17). Catalysed by 3-hydroxyacyl-CoA dehydrogenase / enoyl-CoA hydratase / 3-hydroxybutyryl-CoA epimerase: AKL02_001010.
(6) Propenoyl-CoA => Propanoyl-CoA. Reaction R00919. No gene is listed for this step.
(7) Propanoyl-CoA => (S)-Methylmalonyl-CoA. Reaction R01859 (AKL02_012760, AKL02_012785), as in step 12 of reaction sequence 1.
(8) (S)-Methylmalonyl-CoA => (R)-Methylmalonyl-CoA. Reaction R02765 (mce), as in step 13 of reaction sequence 1.
(9) (R)-Methylmalonyl-CoA => Succinyl-CoA. Reaction R00833 (scpA), as in step 14 of reaction sequence 1.
(10) Succinyl-CoA <=> Succinate. Reaction R00406. No gene is listed for this step.
(11) Succinate <=> Fumarate. Reaction R02164 (AKL02_005555, AKL02_005565, sdhC, AKL02_005550), as in step 8 of reaction sequence 5.
(12) Fumarate <=> (S)-Malate. Reaction R01082 (fumC), as in step 9 of reaction sequence 5.
(13) (S)-Malate <=> L-Malyl-CoA. Reaction R00406. No gene is listed for this step.
(14) L-Malyl-CoA <=> Acetyl-CoA + Glyoxylate. Reaction R00473 (AKL02_016915), as in step 10 of reaction sequence 1.
(15) From the product of step 6: Propanoyl-CoA <=> L-erythro-3-Methylmalyl-CoA. Reaction R00934 (AKL02_016915), as in step 9 of reaction sequence 1.
(16) L-erythro-3-Methylmalyl-CoA <=> 2-Methylfumaryl-CoA. Reaction R05076 (AKL02_005540), as in step 8 of reaction sequence 1.
(17) 2-Methylfumaryl-CoA => 3-Methylfumaryl-CoA. Reaction R09283. No gene is listed for this step.
(18) 3-Methylfumaryl-CoA => (3S)-Citramalyl-CoA. Reaction R09282. No gene is listed for this step.
(19) (3S)-Citramalyl-CoA <=> Acetyl-CoA + Pyruvate (R00237, EC 4.1.3.25). Catalysed by malyl-CoA/(S)-citramalyl-CoA lyase: AKL02_016915.

Reaction sequence 12 (genes listed for only part of it)
(1) Acetyl-CoA <=> Pyruvate. Reaction R01196 or R10866. No gene is listed for this step.
(2) Pyruvate => Phosphoenolpyruvate. ATP + Pyruvate + H2O <=> AMP + Phosphoenolpyruvate + Orthophosphate (R00199, EC 2.7.9.2). Catalysed by pyruvate, water dikinase: ppsA (AKL02_008655). Alternatively: Reaction R00206 (AKL02_014575), as in step 2 of reaction sequence 10.
(3) Phosphoenolpyruvate => Oxaloacetate. Reaction R00345. No gene is listed for this step.
Alternative to steps 2-3: Pyruvate => Oxaloacetate. ATP + Pyruvate + HCO3- <=> ADP + Orthophosphate + Oxaloacetate (R00344, EC 6.4.1.1). Catalysed by pyruvate carboxylase: AKL02_014605.
(4) Oxaloacetate <=> (S)-Malate. Reaction R00342 (AKL02_002845, mdh), as in step 10 of reaction sequence 5.
(5) (S)-Malate <=> Fumarate. Reaction R01082 (fumC), as in step 9 of reaction sequence 5.
(6) Fumarate <=> Succinate. Reaction R02164 (AKL02_005555, AKL02_005565, sdhC, AKL02_005550), as in step 8 of reaction sequence 5.
(7) Succinate <=> Succinyl-CoA. Reaction R00405 (sucD, sucC), as in step 7 of reaction sequence 5.
(8) Succinyl-CoA <=> 2-Oxoglutarate. Reaction R01197. No gene is listed for this step.
(9) 2-Oxoglutarate <=> Isocitrate. Reaction R00267 (AKL02_010620, AKL02_010625), as in step 3 of reaction sequence 5.
(10) Isocitrate => cis-Aconitate. Reaction R01900 (acnA), as in step 2 of reaction sequence 5.
(11) cis-Aconitate => Citrate. Reaction R01325 (acnA), as in step 2 of reaction sequence 5.
(12) Citrate => (3S)-Citryl-CoA. Reaction R01322. No gene is listed for this step.
(13) (3S)-Citryl-CoA => Oxaloacetate + Acetyl-CoA. Reaction R00354. No gene is listed for this step.

Reaction sequence 13 (genes listed for only part of it)
(1) D-Ribulose 1,5-bisphosphate => 2-Phosphoglycolate + 3-Phospho-D-glycerate. D-Ribulose 1,5-bisphosphate + Oxygen <=> 3-Phospho-D-glycerate + 2-Phosphoglycolate (R03140, EC 4.1.1.39). Catalysed by ribulose-bisphosphate carboxylase large chain: AKL02_010375; ribulose-bisphosphate carboxylase small chain: AKL02_010380.
(2) 2-Phosphoglycolate => Glycolate. Reaction R01334. No gene is listed for this step.
(3) Glycolate + Oxygen => Glyoxylate + Hydrogen peroxide. Reaction R00475. No gene is listed for this step.
(4) Hydrogen peroxide => Oxygen. 2 Hydrogen peroxide <=> Oxygen + 2 H2O (R00009, EC 1.11.1.6). Catalysed by catalase: AKL02_004785.
(5) From the product of step 3: Glyoxylate + L-Glutamate => 2-Oxoglutarate + Glycine. Glycine + 2-Oxoglutarate <=> Glyoxylate + L-Glutamate (R00372, EC 2.6.1.44). Catalysed by alanine-glyoxylate transaminase / serine-glyoxylate transaminase / serine-pyruvate transaminase: AKL02_015700, AKL02_017520.
Alternative to step 5: Glyoxylate => Glycine. L-Alanine + Glyoxylate <=> Pyruvate + Glycine (R00369, EC 2.6.1.44). Catalysed by alanine-glyoxylate transaminase / serine-glyoxylate transaminase / serine-pyruvate transaminase: AKL02_015700, AKL02_017520.
(6) Glycine => L-Serine. 5,10-Methylenetetrahydrofolate + Glycine + H2O <=> Tetrahydrofolate + L-Serine (R00945, EC 2.1.2.1). Catalysed by glycine hydroxymethyltransferase: AKL02_017155.
(7) L-Serine + Glyoxylate <=> Hydroxypyruvate + Glycine (R00588, EC 2.6.1.45). Catalysed by alanine-glyoxylate transaminase / serine-glyoxylate transaminase / serine-pyruvate transaminase: AKL02_015700, AKL02_017520.
(8) Hydroxypyruvate => D-Glycerate. Reaction R01388 or R01392. No gene is listed for this step.
(9) D-Glycerate => 3-Phospho-D-glycerate. Reaction R01514. No gene is listed for this step.
(10) From the product of step 7: Glycine => Ammonia. Reaction R01221 (gcvP, lpdA, AKL02_006470, gcvT, gcvH), as in step 4 of reaction sequence 7.

Further reactions
Crotonoyl-CoA <=> (S)-3-Hydroxybutanoyl-CoA. (S)-3-Hydroxybutanoyl-CoA <=> Crotonoyl-CoA + H2O (R03026, EC 4.2.1.150, 4.2.1.17). Catalysed by short-chain-enoyl-CoA hydratase: AKL02_000110, AKL02_019265; 3-hydroxyacyl-CoA dehydrogenase / enoyl-CoA hydratase / 3-hydroxybutyryl-CoA epimerase: AKL02_001010.
(S)-3-Hydroxybutanoyl-CoA <=> Acetoacetyl-CoA. (S)-3-Hydroxybutanoyl-CoA + NAD+ <=> Acetoacetyl-CoA + NADH + H+ (R01975, EC 1.1.1.35). Catalysed by 3-hydroxyacyl-CoA dehydrogenase / enoyl-CoA hydratase / 3-hydroxybutyryl-CoA epimerase: AKL02_001010; 3-hydroxyacyl-CoA dehydrogenase: AKL02_006685.
D-Glycerate => 2-Phospho-D-glycerate. D-Glycerate + ATP <=> 2-Phospho-D-glycerate + ADP (R08572, EC 2.7.1.165). Catalysed by glycerate 2-kinase: AKL02_013795.
Acetate <=> Acetyl phosphate. ATP + Acetate <=> ADP + Acetyl phosphate (R00315, EC 2.7.2.1). Catalysed by acetate kinase: AKL02_013165.
Acetate => Acetyl-CoA. ATP + Acetate + CoA <=> AMP + Diphosphate + Acetyl-CoA (R00235, EC 6.2.1.1). Catalysed by acetyl-CoA synthetase: acsA (AKL02_004555), AKL02_011465, acs (AKL02_016510).
Formate + Tetrahydrofolate => 10-Formyltetrahydrofolate. Tetrahydrofolate + Formate + ATP <=> ADP + Orthophosphate + 10-Formyltetrahydrofolate (R00943, EC 6.3.4.3). Catalysed by formate--tetrahydrofolate ligase: AKL02_002435.
10-Formyltetrahydrofolate => 5,10-Methenyltetrahydrofolate. 5,10-Methenyltetrahydrofolate + H2O <=> 10-Formyltetrahydrofolate + H+ (R01655, EC 3.5.4.9). Catalysed by methylenetetrahydrofolate dehydrogenase (NADP+) / methenyltetrahydrofolate cyclohydrolase: AKL02_002445, folD (AKL02_002450).
5,10-Methenyltetrahydrofolate => 5,10-Methylenetetrahydrofolate. 5,10-Methylenetetrahydrofolate + NADP+ <=> 5,10-Methenyltetrahydrofolate + NADPH (R01220, EC 1.5.1.5). Catalysed by methylenetetrahydrofolate dehydrogenase (NADP+) / methenyltetrahydrofolate cyclohydrolase: AKL02_002445, folD.
5,10-Methylenetetrahydrofolate => 5-Methyltetrahydrofolate. 5-Methyltetrahydrofolate + NAD+ <=> 5,10-Methylenetetrahydrofolate + NADH + H+ (R07168, EC 1.5.1.54). Catalysed by methylenetetrahydrofolate reductase (NADH): AKL02_011070, metF (AKL02_017475).
3-Oxopropanoate => Acetyl-CoA. 3-Oxopropanoate + CoA + NAD+ <=> Acetyl-CoA + CO2 + NADH + H+ (R00705, EC 1.2.1.18, 1.2.1.27). Catalysed by malonate-semialdehyde dehydrogenase (acetylating) / methylmalonate-semialdehyde dehydrogenase: AKL02_007390.
3-Oxopropanoate => Acetyl-CoA. 3-Oxopropanoate + CoA + NADP+ <=> Acetyl-CoA + CO2 + NADPH + H+ (R00706, EC 1.2.1.18). Catalysed by malonate-semialdehyde dehydrogenase (acetylating) / methylmalonate-semialdehyde dehydrogenase: AKL02_007390.
Trimethylamine => 2-(Methylthio)ethanesulfonate. Trimethylamine + Coenzyme M <=> 2-(Methylthio)ethanesulfonate + Dimethylamine (R09124, EC 2.1.1.250). Catalysed by trimethylamine---corrinoid protein Co-methyltransferase: AKL02_009940.
2-Dehydro-3-deoxy-D-gluconate => 2-Dehydro-3-deoxy-6-phospho-D-gluconate. ATP + 2-Dehydro-3-deoxy-D-gluconate <=> ADP + 2-Dehydro-3-deoxy-6-phospho-D-gluconate (R01541, EC 2.7.1.45). Catalysed by 2-dehydro-3-deoxygluconokinase: AKL02_000170, AKL02_003755, AKL02_018120.
Oxaloacetate => Phosphoenolpyruvate. ATP + Oxaloacetate <=> ADP + Phosphoenolpyruvate + CO2 (R00341, EC 4.1.1.49). Catalysed by phosphoenolpyruvate carboxykinase (ATP): AKL02_018765.
D-Ribose 5-phosphate <=> 5-Phospho-alpha-D-ribose 1-diphosphate. ATP + D-Ribose 5-phosphate <=> AMP + 5-Phospho-alpha-D-ribose 1-diphosphate (R01049, EC 2.7.6.1). Catalysed by ribose-phosphate pyrophosphokinase: AKL02_006210.
(Z)-But-2-ene-1,2,3-tricarboxylate <=> (2S,3R)-3-Hydroxybutane-1,2,3-tricarboxylate. (2S,3R)-3-Hydroxybutane-1,2,3-tricarboxylate <=> (Z)-But-2-ene-1,2,3-tricarboxylate + H2O (R04425, EC 4.2.1.99). Catalysed by aconitate hydratase A / 2-methylisocitrate dehydratase: acnA.
(S)-Malate <=> Acetyl-CoA + Glyoxylate. (S)-Malate + CoA <=> Acetyl-CoA + H2O + Glyoxylate (R00472, EC 2.3.3.9). Catalysed by malate synthase: AKL02_012610.
Pyruvate => Acetyl-CoA. Pyruvate + CoA + NAD+ <=> Acetyl-CoA + CO2 + NADH + H+ (R00209, EC 1.2.1.104). Catalysed by pyruvate dehydrogenase E1 component subunit alpha: pdhA (AKL02_011555); pyruvate dehydrogenase E1 component subunit beta: AKL02_011560; pyruvate dehydrogenase E1 component: AKL02_015095; dihydrolipoyl dehydrogenase: lpdA, AKL02_006470; pyruvate dehydrogenase E2 component (dihydrolipoyllysine-residue acetyltransferase): AKL02_004565, AKL02_011565.
(S)-3-Hydroxybutanoyl-CoA <=> Acetoacetyl-CoA. (S)-3-Hydroxybutanoyl-CoA + NADP+ <=> Acetoacetyl-CoA + NADPH + H+ (R01976, EC 1.1.1.157). Catalysed by 3-hydroxybutyryl-CoA dehydrogenase: AKL02_018725.
2-Oxoglutarate => Succinyl-CoA. 2-Oxoglutarate + CoA + NAD+ <=> Succinyl-CoA + CO2 + NADH + H+ (R08549, EC 1.2.1.105). Catalysed by 2-oxoglutarate dehydrogenase E1 component: AKL02_005485; dihydrolipoyl dehydrogenase: lpdA, AKL02_006470; 2-oxoglutarate dehydrogenase E2 component (dihydrolipoamide succinyltransferase): odhB.
alpha-D-Glucose 6-phosphate <=> beta-D-Fructose 6-phosphate (R02740, EC 5.3.1.9). Catalysed by glucose-6-phosphate isomerase: pgi.
L-Serine => Ammonia + Pyruvate. L-Serine <=> Pyruvate + Ammonia (R00220, EC 4.3.1.17, 4.3.1.19). Catalysed by L-serine dehydratase: AKL02_006055; threonine dehydratase: ilvA (AKL02_000480).
Formate => CO2. Formate + NAD+ <=> H+ + CO2 + NADH (R00519, EC 1.17.1.9). Catalysed by formate dehydrogenase major subunit: fdhF (AKL02_017270); formate dehydrogenase iron-sulfur subunit: AKL02_017275; formate dehydrogenase subunit delta: AKL02_017260; formate dehydrogenase subunit gamma: AKL02_017280.
D-Gluconic acid => 6-Phospho-D-gluconate. ATP + D-Gluconic acid <=> ADP + 6-Phospho-D-gluconate (R01737, EC 2.7.1.12). Catalysed by gluconokinase: AKL02_004880.
Formaldehyde => Formate. S-Formylglutathione + H2O <=> Formate + Glutathione (R00527, EC 3.1.2.12). Catalysed by S-formylglutathione hydrolase: fghA (AKL02_000845).
Formaldehyde => Formate. S-(Hydroxymethyl)glutathione + NAD+ <=> S-Formylglutathione + NADH + H+ (R06983, EC 1.1.1.284). Catalysed by S-(hydroxymethyl)glutathione dehydrogenase / alcohol dehydrogenase: AKL02_013980.

Name of this pathway: Carbon metabolism - Thioclava electrotropha
KEGG pathway tec01200
Class: Pathway map

Carbon metabolism is the most basic aspect of life. This map presents an overall view of central carbon metabolism, where the number of carbons is shown for each compound denoted by a circle, excluding a cofactor (CoA, CoM, THF, or THMPT) that is replaced by an asterisk. The map contains carbon utilization pathways of glycolysis (map00010), pentose phosphate pathway (map00030), and citrate cycle (map00020), and six known carbon fixation pathways (map00710 and map00720) as well as some pathways of methane metabolism (map00680). The six carbon fixation pathways are: (1) reductive pentose phosphate cycle (Calvin cycle) in plants and cyanobacteria that perform oxygenic photosynthesis, (2) reductive citrate cycle in photosynthetic green sulfur bacteria and some chemolithoautotrophs, (3) 3-hydroxypropionate bi-cycle in photosynthetic green nonsulfur bacteria, two variants of 4-hydroxybutyrate pathways in Crenarchaeota called (4) hydroxypropionate-hydroxybutyrate cycle and (5) dicarboxylate-hydroxybutyrate cycle, and (6) reductive acetyl-CoA pathway in methanogenic bacteria.

Modules complete in this genome
Serine biosynthesis, glycerate-3P => serine (M00020)
Cysteine biosynthesis, serine => cysteine (M00021)
Citrate cycle, first carbon oxidation, oxaloacetate => 2-oxoglutarate (M00010)
Citrate cycle, second carbon oxidation, 2-oxoglutarate => oxaloacetate (M00011)
Glycolysis, core module involving three-carbon compounds (M00002)
Pentose phosphate pathway (Pentose phosphate cycle) (M00004)
PRPP biosynthesis, ribose-5P => PRPP (M00005)
Pentose phosphate pathway, oxidative phase, glucose-6P => ribulose-5P (M00006)
Glycolysis (Embden-Meyerhof pathway), glucose => pyruvate (M00001)
Pentose phosphate pathway, non-oxidative phase, fructose-6P => ribose-5P (M00007)
Entner-Doudoroff pathway, glucose-6P => glyceraldehyde-3P + pyruvate (M00008)
Citrate cycle (TCA cycle, Krebs cycle) (M00009)
Ethylmalonyl pathway (M00373)
Propanoyl-CoA metabolism, propanoyl-CoA => succinyl-CoA (M00741)
Glycine cleavage system (M00621)
Pyruvate oxidation, pyruvate => acetyl-CoA (M00307)
Reductive pentose phosphate cycle (Calvin cycle) (M00165)
CAM (Crassulacean acid metabolism), light (M00169)
